ecHuman-isozyme (HanhanXioyoge/ECOMAP): Reactions with no subsystem (part 103 of 103)
Organism: Homo sapiens
23914 reactions and 2328 genes.

23755. 2-Methylisocitrate Dehydratase (reversible), EC 4.2.1.99
   (2S,3R)-3-Hydroxybutane-1,2,3-Tricarboxylate → H2O + (Z)-But-2-Ene-1,2,3-Tricarboxylate  (cytosol)

23756. Formation of 2-Methyl-3-Hydroxy-Valerate
   H+ + NADH + 2-Methyl-3-Oxo-Valerate → NAD+ + 2-Methyl-3-Hydroxy-Valerate  (cytosol)

23757. Formation of 2-Methyl-3-Hydroxy-Valerate (reversible)
   NAD+ + 2-Methyl-3-Hydroxy-Valerate → H+ + NADH + 2-Methyl-3-Oxo-Valerate  (cytosol)

23758. Sphingomyelin Synthase
   ceramide pool + PC-LD pool → 1,2-diacylglycerol-LD-PC pool + SM pool  (nucleus)

23759. Neutral Sphingomyelinase
   H2O + SM pool → ceramide pool + H+ + phosphocholine  (nucleus)
   Genes: SMPD3

23760. UDP-Glucuronosyltransferase (UGT) (cholic acid), EC 2.4.1.17
   cholate + UDP-glucuronate → UDP + Cholic acid-24glucuronide, CA-24G  (endoplasmic reticulum)
   Genes: UGT2A1

23761. UDP-Glucuronosyltransferase (UGT) (chenodeoxycholic acid), EC 2.4.1.17
   chenodiol + UDP-glucuronate → UDP + Chenodeoxycholic acid-24glucuronide, CDCA-24G  (endoplasmic reticulum)
   Genes: UGT2A3

23762. UDP-Glucuronosyltransferase (UGT) (chenodeoxycholic acid), EC 2.4.1.17
   chenodiol + UDP-glucuronate → UDP + Chenodeoxycholic acid-24glucuronide, CDCA-24G  (endoplasmic reticulum)
   Genes: UGT2A1

23763. UDP-Glucuronosyltransferase (UGT) (chenodeoxycholic acid), EC 2.4.1.17
   chenodiol + UDP-glucuronate → UDP + Chenodeoxycholic acid-24glucuronide, CDCA-24G  (endoplasmic reticulum)
   Genes: UGT1A3

23764. UDP-Glucuronosyltransferase (UGT) ER (chenodeoxycholic acid), EC 2.4.1.17
   chenodiol + UDP-glucuronate → UDP + Chenodeoxycholic acid-3glucuronide, CDCA-3G  (endoplasmic reticulum)
   Genes: UGT2A3

23765. UDP-Glucuronosyltransferase (UGT) ER (chenodeoxycholic acid), EC 2.4.1.17
   chenodiol + UDP-glucuronate → UDP + Chenodeoxycholic acid-3glucuronide, CDCA-3G  (endoplasmic reticulum)
   Genes: UGT2B7

23766. UDP-Glucuronosyltransferase (UGT) ER (chenodeoxycholic acid), EC 2.4.1.17
   chenodiol + UDP-glucuronate → UDP + Chenodeoxycholic acid-3glucuronide, CDCA-3G  (endoplasmic reticulum)
   Genes: UGT2A1

23767. UDP-Glucuronosyltransferase (UGT) (hyocholic acid), EC 2.4.1.17
   UDP-glucuronate + Hyocholic acid; gamma-Muricholate → UDP + Hyocholic acid-24glucuronide, HCA-24G  (endoplasmic reticulum)
   Genes: UGT2A3

23768. UDP-Glucuronosyltransferase (UGT) (hyocholic acid), EC 2.4.1.17
   UDP-glucuronate + Hyocholic acid; gamma-Muricholate → UDP + Hyocholic acid-24glucuronide, HCA-24G  (endoplasmic reticulum)
   Genes: UGT2B7

23769. UDP-Glucuronosyltransferase (UGT) (hyocholic acid), EC 2.4.1.17
   UDP-glucuronate + Hyocholic acid; gamma-Muricholate → UDP + Hyocholic acid-24glucuronide, HCA-24G  (endoplasmic reticulum)
   Genes: UGT2A1

23770. UDP-Glucuronosyltransferase (UGT) ER (hyocholic acid), EC 2.4.1.17
   UDP-glucuronate + Hyocholic acid; gamma-Muricholate → UDP + Hyocholic acid-6glucuronide, HCA-6G  (endoplasmic reticulum)
   Genes: UGT2B4

23771. UDP-Glucuronosyltransferase (UGT) ER (hyocholic acid), EC 2.4.1.17
   UDP-glucuronate + Hyocholic acid; gamma-Muricholate → UDP + Hyocholic acid-6glucuronide, HCA-6G  (endoplasmic reticulum)
   Genes: UGT2B7

23772. UDP-Glucuronosyltransferase (UGT) (hyodeoxycholic acid), EC 2.4.1.17
   hyodeoxycholate + UDP-glucuronate → H+ + UDP + Hyodeoxycholic acid-24glucuronide, HDCA-24G  (endoplasmic reticulum)
   Genes: UGT2A3

23773. UDP-Glucuronosyltransferase (UGT) (hyodeoxycholic acid), EC 2.4.1.17
   hyodeoxycholate + UDP-glucuronate → H+ + UDP + Hyodeoxycholic acid-24glucuronide, HDCA-24G  (endoplasmic reticulum)
   Genes: UGT2A1

23774. UDP-Glucuronosyltransferase (UGT) (hyodeoxycholic acid), EC 2.4.1.17
   hyodeoxycholate + UDP-glucuronate → H+ + UDP + Hyodeoxycholic acid-24glucuronide, HDCA-24G  (endoplasmic reticulum)
   Genes: UGT1A3

23775. UDP-Glucuronosyltransferase (UGT) ER (hyodeoxycholic acid), EC 2.4.1.17
   hyodeoxycholate + UDP-glucuronate → H+ + UDP + Hyodeoxycholic acid-6glucuronide, HDCA-6G  (endoplasmic reticulum)
   Genes: UGT2A3

23776. UDP-Glucuronosyltransferase (UGT) ER (hyodeoxycholic acid), EC 2.4.1.17
   hyodeoxycholate + UDP-glucuronate → H+ + UDP + Hyodeoxycholic acid-6glucuronide, HDCA-6G  (endoplasmic reticulum)
   Genes: UGT2B4

23777. UDP-Glucuronosyltransferase (UGT) ER (hyodeoxycholic acid), EC 2.4.1.17
   hyodeoxycholate + UDP-glucuronate → H+ + UDP + Hyodeoxycholic acid-6glucuronide, HDCA-6G  (endoplasmic reticulum)
   Genes: UGT2B7

23778. UDP-Glucuronosyltransferase (UGT) ER (hyodeoxycholic acid), EC 2.4.1.17
   hyodeoxycholate + UDP-glucuronate → H+ + UDP + Hyodeoxycholic acid-6glucuronide, HDCA-6G  (endoplasmic reticulum)
   Genes: UGT2A1

23779. UDP-Glucuronosyltransferase (UGT) ER (lithocholic acid), EC 2.4.1.17
   lithocholate + UDP-glucuronate → UDP + Lithocholic acid-24glucuronide, CDCA-24G  (endoplasmic reticulum)
   Genes: UGT2A3

23780. UDP-Glucuronosyltransferase (UGT) ER (lithocholic acid), EC 2.4.1.17
   lithocholate + UDP-glucuronate → UDP + Lithocholic acid-24glucuronide, CDCA-24G  (endoplasmic reticulum)
   Genes: UGT2B7

23781. UDP-Glucuronosyltransferase (UGT) ER (lithocholic acid), EC 2.4.1.17
   lithocholate + UDP-glucuronate → UDP + Lithocholic acid-24glucuronide, CDCA-24G  (endoplasmic reticulum)
   Genes: UGT2A1

23782. UDP-Glucuronosyltransferase (UGT) ER (lithocholic acid), EC 2.4.1.17
   lithocholate + UDP-glucuronate → UDP + Lithocholic acid-24glucuronide, CDCA-24G  (endoplasmic reticulum)
   Genes: UGT1A3

23783. UDP-Glucuronosyltransferase (UGT) ER (lithocholic acid), EC 2.4.1.17
   lithocholate + UDP-glucuronate → UDP + Lithocholic acid-3glucuronide, CDCA-3G  (endoplasmic reticulum)
   Genes: UGT2A3

23784. UDP-Glucuronosyltransferase (UGT) ER (lithocholic acid), EC 2.4.1.17
   lithocholate + UDP-glucuronate → UDP + Lithocholic acid-3glucuronide, CDCA-3G  (endoplasmic reticulum)
   Genes: UGT2B7

23785. UDP-Glucuronosyltransferase (UGT) ER (lithocholic acid), EC 2.4.1.17
   lithocholate + UDP-glucuronate → UDP + Lithocholic acid-3glucuronide, CDCA-3G  (endoplasmic reticulum)
   Genes: UGT2A1

23786. Lithocholic acid sulfotransferase, EC 2.8.2.14
   lithocholate + PAPS → H+ + PAP + Lithocholic acid 3-sulfate  (cytosol)
   Genes: SULT2A1

23787. conversion of 2-hydroxy-atorvastatin-acid to its lactone form in hepatocytes
   ATP + 2-hydroxy-atorvastatin-acid / ortho-hydroxy-atorvastatin acid → AMP + PPi + 2-hydroxy-atorvastatin-lactone / ortho-hydroxy-atorvastatin lactone  (cytosol)

23788. conversion of 2-hydroxy-atorvastatin-lactone to its acid form in hepatocytes, EC 3.1.1.2
   H2O + 2-hydroxy-atorvastatin-lactone / ortho-hydroxy-atorvastatin lactone → H+ + 2-hydroxy-atorvastatin-acid / ortho-hydroxy-atorvastatin acid  (cytosol)
   Genes: PON3

23789. glucuronidation of 2-hydroxy-atorvastatin-acid in hepatocytes, EC 2.4.1.17
   UDP-glucuronate + 2-hydroxy-atorvastatin-acid / ortho-hydroxy-atorvastatin acid → UDP + 2-hydroxy-atorvastatin-acyl-glucuronide  (endoplasmic reticulum)
   Genes: UGT1A3

23790. glucuronidation of 2-hydroxy-atorvastatin-acid in hepatocytes, EC 2.4.1.17
   UDP-glucuronate + 2-hydroxy-atorvastatin-acid / ortho-hydroxy-atorvastatin acid → UDP + 2-hydroxy-atorvastatin-acyl-glucuronide  (endoplasmic reticulum)
   Genes: UGT1A4

23791. oxidation of atorvastatin acid to 2-hydroxy-atorvastatin-acid in hepatocytes, EC 1.14.13.-, 1.14.14.1
   H+ + NADPH + O2 + atorvastatin-acid → H2O + NADP+ + 2-hydroxy-atorvastatin-acid / ortho-hydroxy-atorvastatin acid  (endoplasmic reticulum)
   Genes: CYP3A5

23792. oxidation of atorvastatin acid to 2-hydroxy-atorvastatin-acid in hepatocytes, EC 1.14.13.-, 1.14.14.1
   H+ + NADPH + O2 + atorvastatin-acid → H2O + NADP+ + 2-hydroxy-atorvastatin-acid / ortho-hydroxy-atorvastatin acid  (endoplasmic reticulum)
   Genes: CYP2C8

23793. oxidation of atorvastatin acid to 2-hydroxy-atorvastatin-acid in hepatocytes, EC 1.14.13.-, 1.14.14.1
   H+ + NADPH + O2 + atorvastatin-acid → H2O + NADP+ + 2-hydroxy-atorvastatin-acid / ortho-hydroxy-atorvastatin acid  (endoplasmic reticulum)
   Genes: CYP3A4

23794. glucuronidation of 2-hydroxy-atorvastatin-lactone in hepatocytes, EC 2.4.1.17
   UDP-glucuronate + 2-hydroxy-atorvastatin-lactone / ortho-hydroxy-atorvastatin lactone → H+ + UDP + 2-hydroxy-atorvastatin-lactone-glucuronide  (endoplasmic reticulum)
   Genes: UGT1A3

23795. glucuronidation of 2-hydroxy-atorvastatin-lactone in hepatocytes, EC 2.4.1.17
   UDP-glucuronate + 2-hydroxy-atorvastatin-lactone / ortho-hydroxy-atorvastatin lactone → H+ + UDP + 2-hydroxy-atorvastatin-lactone-glucuronide  (endoplasmic reticulum)
   Genes: UGT1A4

23796. oxidation of atorvastatin lactone to 2-hydroxy-atorvastatin-lactone in hepatocytes, EC 1.14.13.-, 1.14.14.1
   H+ + NADPH + O2 + atorvastatin-lactone → H2O + NADP+ + 2-hydroxy-atorvastatin-lactone / ortho-hydroxy-atorvastatin lactone  (endoplasmic reticulum)
   Genes: CYP3A5

23797. oxidation of atorvastatin lactone to 2-hydroxy-atorvastatin-lactone in hepatocytes, EC 1.14.13.-, 1.14.14.1
   H+ + NADPH + O2 + atorvastatin-lactone → H2O + NADP+ + 2-hydroxy-atorvastatin-lactone / ortho-hydroxy-atorvastatin lactone  (endoplasmic reticulum)
   Genes: CYP3A4

23798. formation of 3,5-dihydrodoil simvastatin, EC 1.14.13.-, 1.14.14.1
   H+ + NADPH + O2 + simvastatin lactone form → NADP+ + 3',5'-dihydrodiol-simvastatin-lactone form  (endoplasmic reticulum)
   Genes: CYP2D6

23799. formation of 3,5-dihydrodoil simvastatin, EC 1.14.13.-, 1.14.14.1
   H+ + NADPH + O2 + simvastatin lactone form → NADP+ + 3',5'-dihydrodiol-simvastatin-lactone form  (endoplasmic reticulum)
   Genes: CYP3A5

23800. formation of 3,5-dihydrodoil simvastatin, EC 1.14.13.-, 1.14.14.1
   H+ + NADPH + O2 + simvastatin lactone form → NADP+ + 3',5'-dihydrodiol-simvastatin-lactone form  (endoplasmic reticulum)
   Genes: CYP2C8

23801. formation of 3,5-dihydrodoil simvastatin, EC 1.14.13.-, 1.14.14.1
   H+ + NADPH + O2 + simvastatin lactone form → NADP+ + 3',5'-dihydrodiol-simvastatin-lactone form  (endoplasmic reticulum)
   Genes: CYP3A4

23802. acid catalyzed rearrangement of 6-beta-hydroxy-simvastatin to 3-hydroxy simvastatin, EC 1.14.13.-, 1.14.14.1
   6'-beta-hydroxy simvastatin lactone → 3'-hydroxy-simvastatin-lactone form  (endoplasmic reticulum)
   Genes: CYP2D6

23803. acid catalyzed rearrangement of 6-beta-hydroxy-simvastatin to 3-hydroxy simvastatin, EC 1.14.13.-, 1.14.14.1
   6'-beta-hydroxy simvastatin lactone → 3'-hydroxy-simvastatin-lactone form  (endoplasmic reticulum)
   Genes: CYP3A5

23804. acid catalyzed rearrangement of 6-beta-hydroxy-simvastatin to 3-hydroxy simvastatin, EC 1.14.13.-, 1.14.14.1
   6'-beta-hydroxy simvastatin lactone → 3'-hydroxy-simvastatin-lactone form  (endoplasmic reticulum)
   Genes: CYP2C8

23805. acid catalyzed rearrangement of 6-beta-hydroxy-simvastatin to 3-hydroxy simvastatin, EC 1.14.13.-, 1.14.14.1
   6'-beta-hydroxy simvastatin lactone → 3'-hydroxy-simvastatin-lactone form  (endoplasmic reticulum)
   Genes: CYP3A4

23806. oxidation of atorvastatin acid to 4-hydroxy-atorvastatin-acid in hepatocytes, EC 1.14.13.-, 1.14.14.1
   H+ + NADPH + O2 + atorvastatin-acid → H2O + NADP+ + 4-hydroxy-atorvastatin-acid / para-hydroxy-atorvastatin acid  (endoplasmic reticulum)
   Genes: CYP3A5

23807. oxidation of atorvastatin acid to 4-hydroxy-atorvastatin-acid in hepatocytes, EC 1.14.13.-, 1.14.14.1
   H+ + NADPH + O2 + atorvastatin-acid → H2O + NADP+ + 4-hydroxy-atorvastatin-acid / para-hydroxy-atorvastatin acid  (endoplasmic reticulum)
   Genes: CYP2C8

23808. oxidation of atorvastatin acid to 4-hydroxy-atorvastatin-acid in hepatocytes, EC 1.14.13.-, 1.14.14.1
   H+ + NADPH + O2 + atorvastatin-acid → H2O + NADP+ + 4-hydroxy-atorvastatin-acid / para-hydroxy-atorvastatin acid  (endoplasmic reticulum)
   Genes: CYP3A4

23809. conversion of 4-hydroxy-atorvastatin-lactone to its acid form in hepatocytes, EC 3.1.1.2
   H2O + 4-hydroxy-atorvastatin-lactone / para-hydroxy-atorvastatin lactone → H+ + 4-hydroxy-atorvastatin-acid / para-hydroxy-atorvastatin acid  (cytosol)
   Genes: PON3

23810. conversion of 4-hydroxy-atorvastatin-lactone to its acid form in hepatocytes
   ATP + 4-hydroxy-atorvastatin-acid / para-hydroxy-atorvastatin acid → AMP + PPi + 4-hydroxy-atorvastatin-lactone / para-hydroxy-atorvastatin lactone  (cytosol)

23811. oxidation of atorvastatin lactone to 4-hydroxy-atorvastatin-lactone in hepatocytes, EC 1.14.13.-, 1.14.14.1
   H+ + NADPH + O2 + atorvastatin-lactone → H2O + NADP+ + 4-hydroxy-atorvastatin-lactone / para-hydroxy-atorvastatin lactone  (endoplasmic reticulum)
   Genes: CYP3A5

23812. oxidation of atorvastatin lactone to 4-hydroxy-atorvastatin-lactone in hepatocytes, EC 1.14.13.-, 1.14.14.1
   H+ + NADPH + O2 + atorvastatin-lactone → H2O + NADP+ + 4-hydroxy-atorvastatin-lactone / para-hydroxy-atorvastatin lactone  (endoplasmic reticulum)
   Genes: CYP3A4

23813. glucuronidation of 5-hydroxy-fluvastatin
   UDP-glucuronate + 5-hydroxy-fluvastatin → H+ + UDP + 5-hydroxy-fluvastatin-glucuronide  (endoplasmic reticulum)

23814. oxidation of fluvastatin to 5-hydroxy-fluvastatin in hepatocytes, EC 1.14.13.-, 1.14.14.1
   H+ + NADPH + O2 + fluvastatin → H2O + NADP+ + 5-hydroxy-fluvastatin  (endoplasmic reticulum)
   Genes: CYP2D6

23815. glucuronidation of 6-hydroxy-fluvastatin
   UDP-glucuronate + 5-hydroxy-fluvastatin → H+ + UDP + 6-hydroxy-fluvastatin-glucuronide  (endoplasmic reticulum)

23816. oxidation of fluvastatin to 5-hydroxy-fluvastatin in hepatocytes, EC 1.14.13.-, 1.14.14.1
   H+ + NADPH + O2 + fluvastatin → H2O + NADP+ + 5-hydroxy-fluvastatin  (endoplasmic reticulum)
   Genes: CYP2C9

23817. oxidation of fluvastatin to 5-hydroxy-fluvastatin in hepatocytes, EC 1.14.13.-, 1.14.14.1
   H+ + NADPH + O2 + fluvastatin → H2O + NADP+ + 5-hydroxy-fluvastatin  (endoplasmic reticulum)
   Genes: CYP2C8

23818. oxidation of fluvastatin to 5-hydroxy-fluvastatin in hepatocytes, EC 1.14.13.-, 1.14.14.1
   H+ + NADPH + O2 + fluvastatin → H2O + NADP+ + 5-hydroxy-fluvastatin  (endoplasmic reticulum)
   Genes: CYP3A4

23819. oxidation of 6-exomethylene simvastatin to 6-beta-hydroxy carboxy simvastatin lactone form, EC 1.14.13.-, 1.14.14.1
   NADPH + 2 O2 + 6'-exomethylene-simvastatin-lactone form → H2O2 + NADP+ + 6'-beta-carboxy-simvastatin-lactone form  (endoplasmic reticulum)
   Genes: CYP2D6

23820. oxidation of 6-exomethylene simvastatin to 6-beta-hydroxy carboxy simvastatin lactone form, EC 1.14.13.-, 1.14.14.1
   NADPH + 2 O2 + 6'-exomethylene-simvastatin-lactone form → H2O2 + NADP+ + 6'-beta-carboxy-simvastatin-lactone form  (endoplasmic reticulum)
   Genes: CYP3A5

23821. oxidation of 6-exomethylene simvastatin to 6-beta-hydroxy carboxy simvastatin lactone form, EC 1.14.13.-, 1.14.14.1
   NADPH + 2 O2 + 6'-exomethylene-simvastatin-lactone form → H2O2 + NADP+ + 6'-beta-carboxy-simvastatin-lactone form  (endoplasmic reticulum)
   Genes: CYP2C8

23822. oxidation of 6-exomethylene simvastatin to 6-beta-hydroxy carboxy simvastatin lactone form, EC 1.14.13.-, 1.14.14.1
   NADPH + 2 O2 + 6'-exomethylene-simvastatin-lactone form → H2O2 + NADP+ + 6'-beta-carboxy-simvastatin-lactone form  (endoplasmic reticulum)
   Genes: CYP3A4

23823. oxidation of 6-exomethylene simvastatin to 6-beta-hydroxy methyl simvastatin, EC 1.14.13.-, 1.14.14.1
   H+ + H2O + NADPH + O2 + 6'-exomethylene-simvastatin-lactone form → H2O2 + NADP+ + 6'-beta-hydroxy-methyl-simvastatin-lactone form  (endoplasmic reticulum)
   Genes: CYP2D6

23824. oxidation of 6-exomethylene simvastatin to 6-beta-hydroxy methyl simvastatin, EC 1.14.13.-, 1.14.14.1
   H+ + H2O + NADPH + O2 + 6'-exomethylene-simvastatin-lactone form → H2O2 + NADP+ + 6'-beta-hydroxy-methyl-simvastatin-lactone form  (endoplasmic reticulum)
   Genes: CYP3A5

23825. oxidation of 6-exomethylene simvastatin to 6-beta-hydroxy methyl simvastatin, EC 1.14.13.-, 1.14.14.1
   H+ + H2O + NADPH + O2 + 6'-exomethylene-simvastatin-lactone form → H2O2 + NADP+ + 6'-beta-hydroxy-methyl-simvastatin-lactone form  (endoplasmic reticulum)
   Genes: CYP2C8

23826. oxidation of 6-exomethylene simvastatin to 6-beta-hydroxy methyl simvastatin, EC 1.14.13.-, 1.14.14.1
   H+ + H2O + NADPH + O2 + 6'-exomethylene-simvastatin-lactone form → H2O2 + NADP+ + 6'-beta-hydroxy-methyl-simvastatin-lactone form  (endoplasmic reticulum)
   Genes: CYP3A4

23827. oxidation of simvastatin to 6-beta-hydroxy simvastatin, EC 1.14.13.-, 1.14.14.1
   H+ + NADPH + O2 + simvastatin lactone form → H2O + NADP+ + 6'-beta-hydroxy simvastatin lactone  (endoplasmic reticulum)
   Genes: CYP2D6

23828. oxidation of simvastatin to 6-beta-hydroxy simvastatin, EC 1.14.13.-, 1.14.14.1
   H+ + NADPH + O2 + simvastatin lactone form → H2O + NADP+ + 6'-beta-hydroxy simvastatin lactone  (endoplasmic reticulum)
   Genes: CYP3A5

23829. oxidation of simvastatin to 6-beta-hydroxy simvastatin, EC 1.14.13.-, 1.14.14.1
   H+ + NADPH + O2 + simvastatin lactone form → H2O + NADP+ + 6'-beta-hydroxy simvastatin lactone  (endoplasmic reticulum)
   Genes: CYP2C8

23830. oxidation of simvastatin to 6-beta-hydroxy simvastatin, EC 1.14.13.-, 1.14.14.1
   H+ + NADPH + O2 + simvastatin lactone form → H2O + NADP+ + 6'-beta-hydroxy simvastatin lactone  (endoplasmic reticulum)
   Genes: CYP3A4

23831. oxidation of simvastatin to 6-exomethylene lactone form, EC 1.14.13.-, 1.14.14.1
   H+ + NADPH + O2 + simvastatin lactone form → 2 H2O + NADP+ + 6'-exomethylene-simvastatin-lactone form  (endoplasmic reticulum)
   Genes: CYP2D6

23832. oxidation of simvastatin to 6-exomethylene lactone form, EC 1.14.13.-, 1.14.14.1
   H+ + NADPH + O2 + simvastatin lactone form → 2 H2O + NADP+ + 6'-exomethylene-simvastatin-lactone form  (endoplasmic reticulum)
   Genes: CYP3A5

23833. oxidation of simvastatin to 6-exomethylene lactone form, EC 1.14.13.-, 1.14.14.1
   H+ + NADPH + O2 + simvastatin lactone form → 2 H2O + NADP+ + 6'-exomethylene-simvastatin-lactone form  (endoplasmic reticulum)
   Genes: CYP2C8

23834. oxidation of simvastatin to 6-exomethylene lactone form, EC 1.14.13.-, 1.14.14.1
   H+ + NADPH + O2 + simvastatin lactone form → 2 H2O + NADP+ + 6'-exomethylene-simvastatin-lactone form  (endoplasmic reticulum)
   Genes: CYP3A4

23835. oxidation of fluvastatin to 6-hydroxy-fluvastatin in hepatocytes, EC 1.14.13.-
   H+ + NADPH + O2 + fluvastatin → H2O + NADP+ + 6-hydroxy-fluvastatin  (endoplasmic reticulum)
   Genes: CYP2C9

23836. glucuronidation of acetaminophen in hepatocytes, EC 2.4.1.17
   UDP-glucuronate + acetaminophen/paracetamol → H+ + UDP + Acetaminophen glucuronide  (endoplasmic reticulum)
   Genes: UGT1A6

23837. glucuronidation of acetaminophen in hepatocytes, EC 2.4.1.17
   UDP-glucuronate + acetaminophen/paracetamol → H+ + UDP + Acetaminophen glucuronide  (endoplasmic reticulum)
   Genes: UGT1A9

23838. glucuronidation of acetaminophen in hepatocytes, EC 2.4.1.17
   UDP-glucuronate + acetaminophen/paracetamol → H+ + UDP + Acetaminophen glucuronide  (endoplasmic reticulum)
   Genes: UGT1A1

23839. sulphation of acetaminophen in hepatocytes, EC 2.8.2.1
   PAPS + acetaminophen/paracetamol → H+ + PAP + sulphate-conjugate-acetaminophen  (cytosol)
   Genes: SULT1A1

23840. conversion of lactone to acid form of atorvastatin in hepatocytes, EC 3.1.1.2
   H2O + atorvastatin-lactone → H+ + atorvastatin-acid  (cytosol)
   Genes: PON3

23841. lactonization of atorvastatin in hepatocytes
   ATP + atorvastatin-acid → AMP + PPi + atorvastatin-lactone  (cytosol)

23842. spontaneous conversion of atorvastatin ether glucuronide (G1) to atorvastatin-acid
   2 H2O + atorvastatin-ether-glucuronide -G1 → 2 glucuronate + atorvastatin-acid  (endoplasmic reticulum)

23843. glucuronidation of atorvastatin to atorvastatin acyl glucuronide (G2) in hepatocytes, EC 2.4.1.17
   UDP-glucuronate + atorvastatin-acid → UDP + atorvastatin-acyl-glucuronide / G2  (endoplasmic reticulum)
   Genes: UGT2B7

23844. spontaneous conversion of glucuronide (G2) to lactone form of atorvastatin
   atorvastatin-acyl-glucuronide / G2 → glucuronate + atorvastatin-lactone  (endoplasmic reticulum)

23845. glucuronidation of atorvastatin lactone to atorvastain lactone ether glucuronide (G3) in hepatocytes, EC 2.4.1.17
   UDP-glucuronate + atorvastatin-lactone → H+ + UDP + atorvastatin-lactone-ether-glucuronide / G3  (endoplasmic reticulum)
   Genes: UGT2B7

23846. spontaneous conversion of atorvastain lactone ether glucuronide (G3) to atorvastatin-lactone in hepatocytes
   H2O + atorvastatin-lactone-ether-glucuronide / G3 → glucuronate + atorvastatin-lactone  (endoplasmic reticulum)

23847. glucuronidation of atorvastatin lactone to atorvastain lactone ether glucuronide (G3) in hepatocytes, EC 2.4.1.17
   UDP-glucuronate + atorvastatin-lactone → H+ + UDP + atorvastatin-lactone-ether-glucuronide / G3  (endoplasmic reticulum)
   Genes: UGT1A1

23848. glucuronidation of atorvastatin lactone to atorvastain lactone ether glucuronide (G3) in hepatocytes, EC 2.4.1.17
   UDP-glucuronate + atorvastatin-lactone → H+ + UDP + atorvastatin-lactone-ether-glucuronide / G3  (endoplasmic reticulum)
   Genes: UGT1A8

23849. glucuronidation of atorvastatin lactone to atorvastain lactone ether glucuronide (G3) in hepatocytes, EC 2.4.1.17
   UDP-glucuronate + atorvastatin-lactone → H+ + UDP + atorvastatin-lactone-ether-glucuronide / G3  (endoplasmic reticulum)
   Genes: UGT1A3

23850. glucuronidation of atorvastatin lactone to atorvastain lactone ether glucuronide (G3) in hepatocytes, EC 2.4.1.17
   UDP-glucuronate + atorvastatin-lactone → H+ + UDP + atorvastatin-lactone-ether-glucuronide / G3  (endoplasmic reticulum)
   Genes: UGT1A4

23851. glucuronidation of atorvastatin to atorvastatin acyl glucuronide (G2) in hepatocytes, EC 2.4.1.17
   UDP-glucuronate + atorvastatin-acid → UDP + atorvastatin-acyl-glucuronide / G2  (endoplasmic reticulum)
   Genes: UGT1A1

23852. glucuronidation of atorvastatin to atorvastatin acyl glucuronide (G2) in hepatocytes, EC 2.4.1.17
   UDP-glucuronate + atorvastatin-acid → UDP + atorvastatin-acyl-glucuronide / G2  (endoplasmic reticulum)
   Genes: UGT1A8

23853. glucuronidation of atorvastatin to atorvastatin acyl glucuronide (G2) in hepatocytes, EC 2.4.1.17
   UDP-glucuronate + atorvastatin-acid → UDP + atorvastatin-acyl-glucuronide / G2  (endoplasmic reticulum)
   Genes: UGT1A3

23854. glucuronidation of atorvastatin to atorvastatin acyl glucuronide (G2) in hepatocytes, EC 2.4.1.17
   UDP-glucuronate + atorvastatin-acid → UDP + atorvastatin-acyl-glucuronide / G2  (endoplasmic reticulum)
   Genes: UGT1A4

23855. glucuronidation of atorvastatin to atorvastatin ether glucuronide (G1) in hepatocytes, EC 2.4.1.17
   2 UDP-glucuronate + atorvastatin-acid → 2 H+ + 2 UDP + atorvastatin-ether-glucuronide -G1  (endoplasmic reticulum)
   Genes: UGT1A9

23856. glucuronidation of atorvastatin to atorvastatin ether glucuronide (G1) in hepatocytes, EC 2.4.1.17
   2 UDP-glucuronate + atorvastatin-acid → 2 H+ + 2 UDP + atorvastatin-ether-glucuronide -G1  (endoplasmic reticulum)
   Genes: UGT1A3

23857. glucuronidation of atorvastatin to atorvastatin ether glucuronide (G1) in hepatocytes, EC 2.4.1.17
   2 UDP-glucuronate + atorvastatin-acid → 2 H+ + 2 UDP + atorvastatin-ether-glucuronide -G1  (endoplasmic reticulum)
   Genes: UGT1A4

23858. glucuronidation of S-carboxy ibuprofen, EC 2.4.1.17
   UDP-glucuronate + S-carboxy ibuprofen → UDP + S-carboxy ibuprofen glucuronide  (endoplasmic reticulum)
   Genes: UGT2B7

23859. glucuronidation of S-carboxy ibuprofen, EC 2.4.1.17
   UDP-glucuronate + S-carboxy ibuprofen → UDP + S-carboxy ibuprofen glucuronide  (endoplasmic reticulum)
   Genes: UGT1A9

23860. glucuronidation of S-carboxy ibuprofen, EC 2.4.1.17
   UDP-glucuronate + S-carboxy ibuprofen → UDP + S-carboxy ibuprofen glucuronide  (endoplasmic reticulum)
   Genes: UGT1A3

23861. conjugation of cyclosporine with sulphate for excretion in hepatocytes
   PAPS + cyclosporine → H+ + PAP + cyclosporine-sulphate  (cytosol)

23862. oxidation of fluvastatin to N-desisopropyl-fluvastatin in hepatocytes, EC 1.14.13.-
   4 H+ + NADPH + O2 + 3 SAH + fluvastatin → H2O2 + NADP+ + 3 SAM + N-desisopropyl-fluvastatin  (endoplasmic reticulum)
   Genes: CYP2C9

23863. glucuronidation of fluvastatin
   UDP-glucuronate + fluvastatin → H+ + UDP + fluvstatin-glucuronide  (endoplasmic reticulum)

23864. spontaneous conversion of glucuronide to trans-lactone-fluvastatin in hepatocytes
   fluvstatin-glucuronide → glucuronate + trans-lactone-fluvastatin  (endoplasmic reticulum)

23865. hydrolysis of lactone to fluvastatin in hepatocytes
   H2O + trans-lactone-fluvastatin → fluvastatin  (endoplasmic reticulum)

23866. glucuronidation of des-isopropyl-dihydro-fluvastatin-tetranor
   UDP-glucuronate + des-isopropyl-dihydro-fluvastatin-tetranor → H+ + UDP + des-isopropyl-dihydro-fluvastatin-tetranor-glucuronide  (endoplasmic reticulum)

23867. glucuronidation of 3-methoxy-acetaminophen in hepatocytes, EC 2.4.1.17
   SAH + UDP-glucuronate + 3-methoxy-acetaminophen → SAM + UDP + glucuronide-conjugate of 3-methoxy-acetaminophen  (endoplasmic reticulum)
   Genes: UGT1A6

23868. glucuronidation of 3-methoxy-acetaminophen in hepatocytes, EC 2.4.1.17
   SAH + UDP-glucuronate + 3-methoxy-acetaminophen → SAM + UDP + glucuronide-conjugate of 3-methoxy-acetaminophen  (endoplasmic reticulum)
   Genes: UGT1A9

23869. glucuronidation of 3-methoxy-acetaminophen in hepatocytes, EC 2.4.1.17
   SAH + UDP-glucuronate + 3-methoxy-acetaminophen → SAM + UDP + glucuronide-conjugate of 3-methoxy-acetaminophen  (endoplasmic reticulum)
   Genes: UGT1A1

23870. glucuronidation of ibuprofen in hepatocytes, EC 2.4.1.17
   UDP-glucuronate + ibuprofen-S → UDP + ibuprofen acyl glucuronide  (endoplasmic reticulum)
   Genes: UGT2B7

23871. glucuronidation of ibuprofen in hepatocytes, EC 2.4.1.17
   UDP-glucuronate + ibuprofen-S → UDP + ibuprofen acyl glucuronide  (endoplasmic reticulum)
   Genes: UGT1A9

23872. glucuronidation of ibuprofen in hepatocytes, EC 2.4.1.17
   UDP-glucuronate + ibuprofen-S → UDP + ibuprofen acyl glucuronide  (endoplasmic reticulum)
   Genes: UGT1A3

23873. formation of losartan-N1-glucuronide in hepatocytes, EC 2.4.1.17
   UDP-glucuronate + Losartan → UDP + Losartan-N1-glucuronide  (endoplasmic reticulum)
   Genes: UGT1A10

23874. glucuronidation of losartan to losartan-M7/Losartan-N2-glucuronide in hepatocytes, EC 2.4.1.17
   UDP-glucuronate + Losartan → UDP + Losartan-N2-glucuronide / Losartan-M7  (endoplasmic reticulum)
   Genes: UGT2B7

23875. glucuronidation of losartan to losartan-M7/Losartan-N2-glucuronide in hepatocytes, EC 2.4.1.17
   UDP-glucuronate + Losartan → UDP + Losartan-N2-glucuronide / Losartan-M7  (endoplasmic reticulum)
   Genes: UGT2B17

23876. glucuronidation of losartan to losartan-M7/Losartan-N2-glucuronide in hepatocytes, EC 2.4.1.17
   UDP-glucuronate + Losartan → UDP + Losartan-N2-glucuronide / Losartan-M7  (endoplasmic reticulum)
   Genes: UGT1A9

23877. glucuronidation of losartan to losartan-M7/Losartan-N2-glucuronide in hepatocytes, EC 2.4.1.17
   UDP-glucuronate + Losartan → UDP + Losartan-N2-glucuronide / Losartan-M7  (endoplasmic reticulum)
   Genes: UGT1A1

23878. glucuronidation of losartan to losartan-M7/Losartan-N2-glucuronide in hepatocytes, EC 2.4.1.17
   UDP-glucuronate + Losartan → UDP + Losartan-N2-glucuronide / Losartan-M7  (endoplasmic reticulum)
   Genes: UGT1A8

23879. glucuronidation of losartan to losartan-M7/Losartan-N2-glucuronide in hepatocytes, EC 2.4.1.17
   UDP-glucuronate + Losartan → UDP + Losartan-N2-glucuronide / Losartan-M7  (endoplasmic reticulum)
   Genes: UGT1A10

23880. glucuronidation of losartan to losartan-M7/Losartan-N2-glucuronide in hepatocytes, EC 2.4.1.17
   UDP-glucuronate + Losartan → UDP + Losartan-N2-glucuronide / Losartan-M7  (endoplasmic reticulum)
   Genes: UGT1A3

23881. glucuronidation of losartan to losartan-M7/Losartan-N2-glucuronide in hepatocytes, EC 2.4.1.17
   UDP-glucuronate + Losartan → UDP + Losartan-N2-glucuronide / Losartan-M7  (endoplasmic reticulum)
   Genes: UGT1A7

23882. glucuronidation of losartan to losartan-M7/Losartan-N2-glucuronide in hepatocytes, EC 2.4.1.17
   UDP-glucuronate + Losartan → UDP + Losartan-N2-glucuronide / Losartan-M7  (endoplasmic reticulum)
   Genes: UGT1A4

23883. reconversion of open acid form to lactone form of lovastatin
   ATP + lovastatin-hydroxyacid form → AMP + PPi + lovastatin lactone form  (cytosol)

23884. conversion of pro-durg lovastatin to active hydroxyacid form in hepatocytes, EC 3.1.1.2
   H2O + lovastatin lactone form → H+ + lovastatin-hydroxyacid form  (cytosol)
   Genes: PON3

23885. demethylation of rosuvastatin in hepatocytes, EC 1.14.13.-
   H+ + NADPH + O2 + 2 SAH + rosuvastatin → H2O2 + NADP+ + 2 SAM + N-desmethyl-rosuvastatin  (endoplasmic reticulum)
   Genes: CYP2C9

23886. demethylation of rosuvastatin in hepatocytes, EC 1.14.13.-
   H+ + NADPH + O2 + 2 SAH + rosuvastatin → H2O2 + NADP+ + 2 SAM + N-desmethyl-rosuvastatin  (endoplasmic reticulum)
   Genes: CYP2C19

23887. lactonization of hydroxy metabolite of nifedipine in hepatocytes
   H+ + hydroxy metabolite of nifedipine → H2O + lactone form of nifedipine  (cytosol)

23888. lactonization of hydroxy metabolite of nifedipine in hepatocytes (reversible)
   H2O + lactone form of nifedipine → H+ + hydroxy metabolite of nifedipine  (cytosol)

23889. glucuronidation of pitavastatin in hepatocytes, EC 2.4.1.17
   2 UDP-glucuronate + pitavastatin → 2 UDP + pitavastatin-glucuronide  (endoplasmic reticulum)
   Genes: UGT1A6

23890. spontaneous conversion of glucuronide to lactone form of pitavastatin in hepatocytes
   pitavastatin-glucuronide → 2 glucuronate + pitavastatin-lactone  (endoplasmic reticulum)

23891. hydrolysis of latone to free acid form of pitavastatin in hepatocytes, EC 3.1.1.2
   2 H2O + pitavastatin-lactone → 2 H+ + pitavastatin  (endoplasmic reticulum)
   Genes: PON3

23892. glucuronidation of pitavastatin in hepatocytes, EC 2.4.1.17
   2 UDP-glucuronate + pitavastatin → 2 UDP + pitavastatin-glucuronide  (endoplasmic reticulum)
   Genes: UGT2B7

23893. glucuronidation of pitavastatin in hepatocytes, EC 2.4.1.17
   2 UDP-glucuronate + pitavastatin → 2 UDP + pitavastatin-glucuronide  (endoplasmic reticulum)
   Genes: UGT1A1

23894. glucuronidation of pitavastatin in hepatocytes, EC 2.4.1.17
   2 UDP-glucuronate + pitavastatin → 2 UDP + pitavastatin-glucuronide  (endoplasmic reticulum)
   Genes: UGT1A3

23895. glucuronidation of pitavastatin in hepatocytes, EC 2.4.1.17
   2 UDP-glucuronate + pitavastatin → 2 UDP + pitavastatin-glucuronide  (endoplasmic reticulum)
   Genes: UGT1A4

23896. oxidation of pitavastatin to pitavastatin-M13 in hepatocytes, EC 1.14.13.-, 1.14.14.1
   H+ + NADPH + 2 O2 + pitavastatin → H2O2 + NADP+ + pitavastatin-M13  (endoplasmic reticulum)
   Genes: CYP2C9

23897. oxidation of pitavastatin to pitavastatin-M13 in hepatocytes, EC 1.14.13.-, 1.14.14.1
   H+ + NADPH + 2 O2 + pitavastatin → H2O2 + NADP+ + pitavastatin-M13  (endoplasmic reticulum)
   Genes: CYP2C8

23898. oxidation of pitavastatin to pitavastatin-M3 in hepatocytes, EC 1.14.13.-
   O2 + pitavastatin → 2 H2O + pitavastatin-M3  (endoplasmic reticulum)
   Genes: CYP3A4

23899. glucuronidation of pravastatin in hepatocytes
   UDP-glucuronate + pravastatin → H+ + UDP + pravastatin glucuronide  (endoplasmic reticulum)

23900. glucuronidation of rosuvastatin in hepatocytes
   2 UDP-glucuronate + rosuvastatin → 2 UDP + rosuvastatin-glucuronide  (endoplasmic reticulum)

23901. spontaneous conversion to rosuvastatin-5S-lactone in hepatocytes
   rosuvastatin-glucuronide → 2 glucuronate + rosuvastatin-5S-lactone  (endoplasmic reticulum)

23902. beta-glucuronidase of rosuvastatin-glucuronide in hepatocytes
   2 H2O + rosuvastatin-glucuronide → 2 glucuronate + 2 H+ + rosuvastatin  (endoplasmic reticulum)

23903. beta-glucuronidation of simvastatin-acyl-glucuronide to simvastatin dihydroxy acid form, EC 3.2.1.31
   H2O + simvastatin-acyl-glucuronide → glucuronate + H+ + simvastatin dihydroxy acid form  (endoplasmic reticulum)
   Genes: GUSB

23904. glucuronidation of the open acid form of simvastatin, EC 2.4.1.17
   UDP-glucuronate + simvastatin dihydroxy acid form → UDP + simvastatin-acyl-glucuronide  (endoplasmic reticulum)
   Genes: UGT1A1

23905. spontaneous conversion of glucuronide to lactone form of simvastatin
   simvastatin-acyl-glucuronide → glucuronate + simvastatin lactone form  (endoplasmic reticulum)

23906. glucuronidation of the open acid form of simvastatin, EC 2.4.1.17
   UDP-glucuronate + simvastatin dihydroxy acid form → UDP + simvastatin-acyl-glucuronide  (endoplasmic reticulum)
   Genes: UGT1A3

23907. conversion of simvastatin pro-drug to active form, EC 3.1.1.2
   H2O + simvastatin lactone form → H+ + simvastatin dihydroxy acid form  (cytosol)
   Genes: PON3

23908. conversion of open acid form to lactone form of simvastatin
   ATP + simvastatin dihydroxy acid form → AMP + PPi + simvastatin lactone form  (cytosol)

23909. sulphation of thiomethyl-acetaminophen conjugate in hepatocytes
   PAPS + thiomethyl-conjugate-acetaminophen → H+ + PAP + sulphate-conjugate of thiomethyl-acetaminophen  (cytosol)

23910. sulphation of thiomethyl-sulphoxide-conjugate of acetaminophen in hepatocytes
   PAPS + thiomethyl-sulphoxide-conjugate-acetaminophen → H+ + PAP + thiomethyl-sulphoxide-acetaminophen-sulphate  (cytosol)

23911. MDZGLChr
   UDP-glucuronate + Midazolam → UDP + Midazolam-glucuronide  (endoplasmic reticulum)

23912. MAR20021
   mead acid + O2 + FMNH2 → FMN + H2O + 19-hydroxy-(5Z,8Z,11Z)-eicosatrienoate  (endoplasmic reticulum)
   Genes: CYP2E1

23913. MAR20027
   lauric acid + O2 + FMNH2 → FMN + H2O + 11-hydroxydodecanoate  (endoplasmic reticulum)
   Genes: CYP2E1

23914. MAR20055, EC 1.2.1.3, 1.2.1.48, 1.2.1.5
   2 H+ + lauric acid + NADH → H2O + NAD+ + dodecanal  (endoplasmic reticulum)
   Genes: ALDH3A2